One subsystem of Gut microbiome atlas model msp_0013, a genome-scale metabolic model of Ruminococcus bicirculans (metagenomic species pangenome msp_0013): 3 reactions.
The model file names no subsystems; reactions are grouped by the subsystem or pathway that their identifiers have in BiGG, VMH, KEGG or MetaCyc, so a group may be only a fragment of its pathway.

reaction | equation | compartment | EC | gene rule | PMID
rxn07804 | 2 NADPH + 2 H+ + Trinitrotoluene → H2O + 2 NADP + 4-Hydroxylamino-2,6-dinitrotoluene | cytosol | 1.-.-.- | - | -
rxn07807 | 2 NADH + 2 H+ + Trinitrotoluene → H2O + 2 NAD + 4-Hydroxylamino-2,6-dinitrotoluene | cytosol | 1.-.-.- | - | -
rxn07832 | 2 NADH + 2 H+ + Trinitrotoluene ⇌ H2O + 2 NAD + 2-Hydroxylamino-4,6-dinitrotoluene | cytosol | 1.-.-.- | - | -

Subsystem: Nitrotoluene degradation